Cardiolipin Biosynthesis CL(i-12:0/i-16:0/21:0/i-22:0) (SMP0442172)

Organism: Homo sapiens
Category: Metabolite Pathway / Metabolic

Summary
Cardiolipin (CL) is an important component of the inner mitochondrial membrane where it constitutes about 20% of the total lipid composition. It is essential for the optimal function of numerous enzymes that are involved in mitochondrial energy metabolism (Wikipedia). Cardiolipin biosynthesis occurs mainly in the mitochondria, but there also exists an alternative synthesis route for CDP-diacylglycerol that takes place in the endoplasmic reticulum. This second route may supplement this pathway. All membrane-localized enzymes are coloured dark green in the image. First, dihydroxyacetone phosphate (or glycerone phosphate) from glycolysis is used by the cytosolic enzyme glycerol-3-phosphate dehydrogenase [NAD(+)] to synthesize sn-glycerol 3-phosphate. Second, the mitochondrial outer membrane enzyme glycerol-3-phosphate acyltransferase esterifies an acyl-group to the sn-1 position of sn-glycerol 3-phosphate to form 1-acyl-sn-glycerol 3-phosphate (lysophosphatidic acid or LPA). Third, the enzyme 1-acyl-sn-glycerol-3-phosphate acyltransferase converts LPA into phosphatidic acid (PA or 1,2-diacyl-sn-glycerol 3-phosphate) by esterifying an acyl-group to the sn-2 position of the glycerol backbone. PA is then transferred to the inner mitochondrial membrane to continue cardiolipin synthesis. Fourth, magnesium-dependent phosphatidate cytidylyltransferase catalyzes the conversion of PA into CDP-diacylglycerol. Fifth, CDP-diacylglycerol--glycerol-3-phosphate 3-phosphatidyltransferase synthesizes phosphatidylglycerophosphate (PGP). Sixth, phosphatidylglycerophosphatase and protein-tyrosine phosphatase dephosphorylates PGP to form phosphatidylglycerol (PG). Last, cardiolipin synthase catalyzes the synthesis of cardiolipin by transferring a phosphatidyl group from a second CDP-diacylglycerol to PG. It requires a divalent metal cation cofactor.

References
PMID 16678169, PMID 21173190, PMID 22409430, PMID 18238778, PMID 16460752, PMID 24549054, PMID 7772607, PMID 14702039, PMID 17974005